Haem Degradation in Homo sapiens
Subsystem of S1SBMLmodel (Benjamin-Reyes-S/MitoCore-curation-workflow), a genome-scale metabolic model of Homo sapiens. It holds 6 reactions and 4 genes.

1. HOXG Heme + 3 NADPH + 3 Oxygen --> Globin + Biliverdin + CO + Fe2+ + 3 NADP + 3 H2O, EC 1.14.99.3, 1.14.14.18
   3 Oxygen [cytosol] + 5 H [cytosol] + 3 NADPH [cytosol] + Heme [cytosol] + 0.0481966 prot_pool pseudometabolite for unmeasured proteins [autoPACMEN] → 3 H2O [cytosol] + 3 NADP [cytosol] + Biliverdin [cytosol] + CO [cytosol] + Fe2 [cytosol] + arm reaction metabolite for splitting of HOXG [sMOMENT]
   Genes: HMOX1

2. BILIRED Biliverdin + NADPH + H+ --> Bilirubin + NADP+, EC 1.3.1.24
   H [cytosol] + NADPH [cytosol] + Biliverdin [cytosol] + 4.37445e-05 Pseudo-metabolite of protein ENSG00000090013 [sMOMENT] + 0.000967585 prot_pool pseudometabolite for unmeasured proteins [autoPACMEN] → NADP [cytosol] + Bilirubin [cytosol] + arm reaction metabolite for splitting of BILIRED [sMOMENT]
   Genes: BLVRB

3. BILIRED Biliverdin + NADPH + H+ --> Bilirubin + NADP+, EC 1.3.1.24
   H [cytosol] + NADPH [cytosol] + Biliverdin [cytosol] + 4.37445e-05 Pseudo-metabolite of protein ENSG00000106605 [sMOMENT] + 0.00146229 prot_pool pseudometabolite for unmeasured proteins [autoPACMEN] → NADP [cytosol] + Bilirubin [cytosol] + arm reaction metabolite for splitting of BILIRED [sMOMENT]
   Genes: BLVRA

4. BILIRED2 MitoCore Biliverdin + NADH + H+ --> Bilirubin + NAD+, EC 1.3.1.24
   H [cytosol] + NADH [cytosol] + Biliverdin [cytosol] + 4.37445e-05 Pseudo-metabolite of protein ENSG00000106605 [sMOMENT] + 0.00146229 prot_pool pseudometabolite for unmeasured proteins [autoPACMEN] → NAD [cytosol] + Bilirubin [cytosol] + arm reaction metabolite for splitting of BILIRED2_MitoCore [sMOMENT]
   Genes: BLVRA

5. BILIRED2 MitoCore Biliverdin + NADH + H+ --> Bilirubin + NAD+, EC 1.3.1.24
   H [cytosol] + NADH [cytosol] + Biliverdin [cytosol] + 4.37445e-05 Pseudo-metabolite of protein ENSG00000090013 [sMOMENT] + 0.000967585 prot_pool pseudometabolite for unmeasured proteins [autoPACMEN] → NAD [cytosol] + Bilirubin [cytosol] + arm reaction metabolite for splitting of BILIRED2_MitoCore [sMOMENT]
   Genes: BLVRB

6. HOXG Heme + 3 NADPH + 3 Oxygen --> Globin + Biliverdin + CO + Fe2+ + 3 NADP + 3 H2O, EC 1.14.99.3, 1.14.14.18
   3 Oxygen [cytosol] + 5 H [cytosol] + 3 NADPH [cytosol] + Heme [cytosol] + 0.00146856 Pseudo-metabolite of protein ENSG00000103415 [sMOMENT] + 0.0529166 prot_pool pseudometabolite for unmeasured proteins [autoPACMEN] → 3 H2O [cytosol] + 3 NADP [cytosol] + Biliverdin [cytosol] + CO [cytosol] + Fe2 [cytosol] + arm reaction metabolite for splitting of HOXG [sMOMENT]
   Genes: HMOX2

Genes: HMOX1, HMOX2, BLVRB, BLVRA